iGC535_FructoseHigh (cristalzucsd/Nitrosomonaseuropaea): Methionine Metabolism
Organism: an organism or community that the file does not name
11 reactions and 10 genes.
The model file names no subsystems; reactions are grouped by the subsystem or pathway that their identifiers have in BiGG, VMH, KEGG or MetaCyc, so a group may be only a fragment of its pathway.

1. S-adenosylhomocysteine nucleosidase, EC 3.2.2.9
   S-Adenosyl-L-homocysteine + H2O => Adenine + S-Ribosyl-L-homocysteine  (cytosol)
   Genes: ALW85_RS10320

2. Homoserine O trans acetylase, EC 2.3.1.31
   Acetyl-CoA + L-Homoserine <=> O Acetyl L homoserine + CoA  (cytosol)
   Genes: ALW85_RS11410

3. O acetylhomoserine  thiol  lyase, EC 2.5.1.49
   O Acetyl L homoserine + Hydrogen sulfide => Acetate + H+ + L-Homocysteine  (cytosol)
   Genes: ALW85_RS03655 or ALW85_RS08835

4. Cystathionine beta synthase, EC 4.2.1.22
   L-Homocysteine + L-Serine => L-Cystathionine + H2O  (cytosol)
   Genes: ALW85_RS07550

5. Cystathionine g lyase, EC 4.4.1.1
   L-Cystathionine + H2O => 2-Oxobutanoate + L-Cysteine + Ammonium  (cytosol)
   Genes: ALW85_RS03655

6. Cystathionine b-lyase, EC 4.4.1.8
   L-Cystathionine + H2O => L-Homocysteine + Ammonium + Pyruvate  (cytosol)
   Genes: ALW85_RS12505

7. Methionine synthase, EC 2.1.1.13
   5-Methyltetrahydrofolate + L-Homocysteine => H+ + L-Methionine + 5,6,7,8-Tetrahydrofolate  (cytosol)
   Genes: ALW85_RS08475

8. Methionine adenosyltransferase, EC 2.5.1.6
   ATP + H2O + L-Methionine => S-Adenosyl-L-methionine + Phosphate + Diphosphate  (cytosol)
   Genes: ALW85_RS03450

9. O-succinylhomoserine lyase (H2S), EC 2.5.1.-, 2.5.1.48
   Hydrogen sulfide + O-Succinyl-L-homoserine <=> H+ + L-Homocysteine + Succinate  (cytosol)
   Genes: ALW85_RS03655 or ALW85_RS08835

10. L-methionine-S-oxide reductase, EC 1.8.4.13, 1.8.4.14
   L-Methionine Sulfoxide + Reduced thioredoxin => H2O + L-Methionine + Oxidized thioredoxin  (cytosol)
   Genes: ALW85_RS05390 and ALW85_RS08855

11. L-methionine-R-sulfoxide reductase, EC 1.8.4.14
   L-methionine-R-sulfoxide + Reduced thioredoxin => H2O + L-Methionine + Oxidized thioredoxin  (cytosol)
   Genes: ALW85_RS05390 and ALW85_RS08855